One subsystem of Lactobacillus rhamnosus strain IBL027 (Tjmoutinho/Lactobacillus), a genome-scale metabolic model of Lacticaseibacillus rhamnosus: 6 reactions and 2 genes.
The model file names no subsystems; reactions are grouped by the subsystem or pathway that their identifiers have in BiGG, VMH, KEGG or MetaCyc, so a group may be only a fragment of its pathway.

- H2O + Taurochenodeoxycholate <-> Taurine + Chenodiol in the cytosol. chenodeoxycholoyltaurine amidohydrolase (EC 3.5.1.24, 3.5.1.74), encoded by 47715_._314_._peg_._112.
- H2O + Taurocholate <-> Taurine + Cholate in the cytosol. Taurocholate amidohydrolase (EC 3.5.1.24), encoded by 47715_._314_._peg_._112.
- H2O + Glycocholate <-> Glycine + Cholate in the cytosol. Glycocholate amidohydrolase (EC 3.5.1.24), encoded by 47715_._314_._peg_._112.
- H2O + Glycochenodeoxycholate <-> Glycine + Chenodiol in the cytosol. Glycochenodeoxycholate amidohydrolase (EC 3.5.1.24), encoded by 47715_._314_._peg_._112.
- Propionyl-CoA + Choloyl-CoA <-> CoA + 3alpha,7alpha,12alpha-Trihydroxy-5beta-24-oxocholestanoyl-CoA in the cytosol. 3alpha,7alpha,12alpha-trihydroxy-5beta-cholanoyl-CoA:propanoyl-CoA C-acyltransferase (EC 2.3.1.176), encoded by 47715_._314_._peg_._498.
- Propionyl-CoA + Chenodeoxycholoyl-CoA <-> CoA + 3alpha,7alpha-Dihydroxy-5beta-24-oxocholestanoyl-CoA in the cytosol. Propanoyl-CoA:acetyl-CoA C-acyltransferase (EC 2.3.1.176), encoded by 47715_._314_._peg_._498.

Genes: 47715_._314_._peg_._112, 47715_._314_._peg_._498

Subsystem: Primary bile acid biosynthesis